A KEGG organism pathway
Organism: Paenibacillus mucilaginosus 3016 (Prokaryotes > Bacteria > Bacilli > Paenibacillus)
Genes are placed on KEGG's reference pathway by orthology. The organism may not use every step.

## Reactions
* L-Methionine => S-Adenosyl-L-methionine. Orthophosphate + Diphosphate + S-Adenosyl-L-methionine <=> ATP + L-Methionine + H2O (R00177, EC 2.5.1.6). Catalysed by S-adenosylmethionine synthetase: PM3016_87.
* cis-beta-D-Glucosyl-2-hydroxycinnamate => cis-2-Hydroxycinnamate. cis-beta-D-Glucosyl-2-hydroxycinnamate + H2O <=> cis-2-Hydroxycinnamate + D-Glucose (R04998, EC 3.2.1.21). Catalysed by beta-glucosidase: PM3016_1357, PM3016_1700, PM3016_1703, PM3016_2130, PM3016_3666, PM3016_4897; beta-glucosidase: PM3016_1059, PM3016_1241, PM3016_3568.
* 3-Dehydroshikimate => 3,5-Dehydroshikimate. 3-Dehydroshikimate + NADP+ <=> 3,5-Dehydroshikimate + NADPH + H+ (R12885, EC 1.1.1.25). Catalysed by shikimate dehydrogenase: PM3016_5624.

This pathway is Biosynthesis of various plant secondary metabolites - Paenibacillus mucilaginosus 3016.
KEGG pathway pmq00999
Class: Metabolism > Biosynthesis of other secondary metabolites
